minNW_allOutput (diCenzo-GC/Tn-Core): Reactions with no subsystem
Organism: an organism or community that the file does not name
137 reactions and 284 genes.

reaction | equation | compartment | EC | gene rule | PMID
2-Methylpropanoyl-CoA:oxygen 2,3-oxidoreductase | O2 + 2 Isobutyryl-CoA -> 2 H2O + 2 Methacrylyl-CoA | cytosol | 1.3.99.2 | sma1400 or smc01639 or sma2091 | -
NCAIR synthetase and NCAIR mutase | ATP + AIR + H2CO3 -> H+ + ADP + Phosphate + 5'-Phosphoribosyl-4-carboxy-5-aminoimidazole | cytosol | - | smc04001 and smc04002 | -
Lysophospholipase L1 (2-acylglycerophosphoethanolamine, n-C18:1) (periplasm) | H2O + L-2-Lysophosphatidylethanolamine <-> H+ + octadecenoate + Glycerophosphoethanolamine | cytosol | 3.1.1.5 | smc04041 or smc02818 | -
Lysophospholipase L1 (2-acylglycerophosphotidate, n-C18:1) (periplasm) | H2O + 1-octadec-11-enoyl-sn-glycerol 3-phosphate <-> H+ + octadecenoate + Glycerol-3-phosphate | cytosol | 3.1.1.5 | smc04041 or smc02818 | -
myristoyl-glycerol-3-phosphate O-acyltransferase | Glycerol-3-phosphate + Myristoyl-CoA -> CoA + 1-tetradecanoyl-sn-glycerol 3-phosphate | cytosol | 2.3.1.15 | smc01362 and smc01784 | -
myristoyl-1-acylglycerol-3-phosphate O-acyltransferase | 1-tetradecanoyl-sn-glycerol 3-phosphate + Myristoyl-CoA -> CoA + 1,2-ditetradecanoyl-sn-glycerol 3-phosphate | cytosol | 2.3.1.51 | smc02158 or smc01116 | -
1-tetradecanoyl-sn-glycerol 3-phosphate O-acyltransferase (n-C14:0) | 1-tetradecanoyl-sn-glycerol 3-phosphate + Myristoyl-ACP <-> ACP + 1,2-ditetradecanoyl-sn-glycerol 3-phosphate | cytosol | 2.3.1.51 | smc02158 or smc01116 | -
1-octadecanoyl-sn-glycerol 3-phosphate O-acyltransferase (n-C18:0) | Octadecanoyl-ACP + 1-octadecanoyl-sn-glycerol 3-phosphate <-> ACP + 1,2-dioctadecanoyl-sn-glycerol 3-phosphate | cytosol | 2.3.1.51 | smc02158 or smc01116 | -
C180SN | 7 CO2 + 8 H2O + 16 NADP + 7 ACP + Octadecanoyl-ACP -> 23 H+ + 16 NADPH + 7 Malonyl-acyl-carrierprotein- + Acetoacetyl-ACP | cytosol | - | unknown gene | -
3-Oxooctodecanoyl-ACP:malonyl-[acyl-carrier-protein] C-acyltransferase (decarboxylating) | H+ + hexadecanoyl-acp + Malonyl-acyl-carrierprotein- -> CO2 + ACP + 3-Oxooctodecanoyl-ACP | cytosol | 2.3.1.0 | (smc01785 and (smc00574 or smc04273 or smc04275)) or smc00327 | -
acyl-[acyl-carrier-protein] synthetase  (n-C14:1) | H+ + ATP + ACP + tetradecenoate -> PPi + AMP + Tetradecenoyl-ACP | cytosol | 6.2.1.20 | unknown gene | -
glycerol-3-phosphate acyltransferase (C14:1) | Glycerol-3-phosphate + Tetradecenoyl-ACP -> ACP + 1-tetradec-7-enoyl-sn-glycerol 3-phosphate | cytosol | 2.3.1.15 | smc01362 and smc01784 | -
Nod factor acyltransferase | trans-2-cis-9-palmitoleoyl-[acyl-carrier protein] + Acetylated, deacetylated tetra-GlcNac <-> ACP + Acylated, acetylated, deacetylated tetra-GlcNac | cytosol | - | sma0869 | -
Lyso-ornithine lipid biosynthesis | Ornithine + 3-Hydroxyoctodecanoyl-ACP <-> ACP + Lyso-ornithine lipid | cytosol | - | smc01127 | -
Ornithine lipid biosynthesis | trans-Octodec-2-enoyl-ACP + Lyso-ornithine lipid <-> ACP + Ornithine lipid | cytosol | - | smc01116 | -
acyl-[acyl-carrier-protein] synthetase  (n-C18:1) | H+ + ATP + octadecenoate + ACP <-> PPi + AMP + Octadecenoyl-ACP | cytosol | 6.2.1.20 | unknown gene | -
1-octadec-7-enoyl-sn-glycerol 3-phosphate O-acyltransferase (n-C18:1) | 1-octadec-11-enoyl-sn-glycerol 3-phosphate + Octadecenoyl-ACP -> ACP + 1,2-dioctadec-11-enoyl-sn-glycerol 3-phosphate | cytosol | 2.3.1.51 | smc02158 or smc01116 | -
CDP-diacylglycerol synthetase (n-C18:1) | CTP + 1,2-dioctadec-11-enoyl-sn-glycerol 3-phosphate <-> PPi + CDP-1,2-dioctadec-11-enoylglycerol | cytosol | 2.7.7.41 | smc02157 or smc02096 | -
Phosphatidylglycerol synthase (n-C18:1) | Glycerol-3-phosphate + CDP-1,2-dioctadec-11-enoylglycerol <-> CMP + Phosphatidylglycerophosphate dioctadec-11-enoyl | cytosol | 2.7.8.5 | smc02159 or smc00601 | -
phosphatidylglycerol phosphate phosphatase (n-C18:1) | H2O + Phosphatidylglycerophosphate dioctadec-11-enoyl -> H+ + Phosphate + Phosphatidylglycerol dioctadec-11-enoyl | cytosol | 3.1.3.27 | smc04406 | -
cardiolipin synthase (periplasmic, n-C18:1) | 2 Phosphatidylglycerol dioctadec-11-enoyl <-> Glycerol + cardiolipin tetraoctadec-11-enoyl | cytosol | - | smc02076 | -
Bulk soil biomass reaction | 0.0001 CoA + 0.0001 NADH + 0.0001 NAD + 0.0001 NADP + 0.0001 NADPH + 0.0001 Pyridoxal phosphate + 0.0001 Mg + 0.0001 fe3 + 0.0001 Fe2+ + 0.0001 K+ + 0.0001 Zn2+ + 0.0215424 Peptidoglycan polymer (n subunits) + 0.0001 Ubiquinone-8 + 0.0001 GSH + 5.2742e-05 Spermidine + 0.0001 Mn2+ + 0.0001 Tetrahydrofolate + 0.0001 FAD + 0.0001 FADH2 + 0.0001 TPP + 0.0156535 Phosphatidylglycerol dioctadec-11-enoyl + 0.0001 5-10-Methylenetetrahydrofolate + 0.000263561 Putrescine + 0.0001 PAN + 0.0299394 Glycogen + 0.0001 Calomide + 0.0001 Co2+ + 0.0001 Folate + 0.00401373 1,2-Diacyl-sn-glycerol dioctadec-11-enoyl + 0.0001 Riboflavin + 0.052821 phosphatidylethanolamine dioctadec-11-enoyl + 0.0001 Na+ + 0.0001 BIOT + 0.0001 Holo-[carboxylase] + 0.0001 Oxidized glutathione + 0.0001 Ca2+ + 0.00872007 core oligosaccharide lipid A + 0.00330739 cardiolipin tetraoctadec-11-enoyl + 0.118167 Lecithin + 0.00409928 Ornithine lipid + 0.0580792 Poly-beta-hydroxybutyrate + 0.0302411 n subunits low molecular weight succinoglycan + 0.00756029 n subunits high molecular weight succinoglycan + 0.00109966 DNA + 0.00278716 RNA + 0.000551676 Protein -> 0.0215424 Peptidoglycan polymer (n-1 subunits) + 0.0299394 glycogen(n-1) + Biomass + 0.0580792 ((R)-3-Hydroxybutanoyl)(n-2) + 0.0302411 n-1 subunits low molecular weight succinoglycan + 0.00756029 n-1 subunits high molecular weight succinoglycan | cytosol | - | - | -
poly-beta-hydroxybutyrate synthesis | 2 (R)-3-Hydroxybutanoyl-CoA + ((R)-3-Hydroxybutanoyl)(n-2) <-> 2 CoA + Poly-beta-hydroxybutyrate | cytosol | 2.3.1.- | smc00296 | -
Rhizosphere soil biomass reaction | 0.0177509 Peptidoglycan polymer (n subunits) + 5.2742e-05 Spermidine + 0.0128985 Phosphatidylglycerol dioctadec-11-enoyl + 0.000263561 Putrescine + 0.02467 Glycogen + 0.00330731 1,2-Diacyl-sn-glycerol dioctadec-11-enoyl + 0.0435245 phosphatidylethanolamine dioctadec-11-enoyl + 0.00718533 core oligosaccharide lipid A + 0.00272529 cardiolipin tetraoctadec-11-enoyl + 0.0973693 Lecithin + 0.0033778 Ornithine lipid + 1.02219 Poly-beta-hydroxybutyrate + 0.0498374 n subunits low molecular weight succinoglycan + 0.0124594 n subunits high molecular weight succinoglycan + 0.000906123 DNA + 0.00229662 RNA + 0.000454581 Protein + 0.000892701 Nod factor -> 0.0177509 Peptidoglycan polymer (n-1 subunits) + 0.02467 glycogen(n-1) + Biomass + 1.02219 ((R)-3-Hydroxybutanoyl)(n-2) + 0.0498374 n-1 subunits low molecular weight succinoglycan + 0.0124594 n-1 subunits high molecular weight succinoglycan | cytosol | - | - | -
glycogen synthase (ADPGlc) | ADPglucose + glycogen(n-1) <-> ADP + Glycogen | cytosol | 2.4.1.21 | smc03924 or smb20704 | -
cpd00155 phosphorylase | H+ + Phosphate + Glycogen <-> Glucose-1-phosphate + glycogen(n-1) | cytosol | - | smc04460 | -
Peptidoglycan subunit synthesis | Peptidoglycan polymer (n-1 subunits) + Undecaprenyl-diphospho-N-acetylmuramoyl--N-acetylglucosamine-L-ala-D-glu-meso-2-6-diaminopimeloyl-D-ala-D-ala <-> Bactoprenyl diphosphate + Peptidoglycan polymer (n subunits) | cytosol | - | smc02856 or sma1905 or smc00122 or sma2294 or smc01334 or smb21297 | -
HMW Succinoglycan biosynthesis | EPSI intermediate - 1 galactose 7 glucose 1 acetyl 1 succinyl 1 pyruvate + n-1 subunits high molecular weight succinoglycan -> Bactoprenyl diphosphate + n subunits high molecular weight succinoglycan | cytosol | - | smb20961 and smb20944 | -
HMW Succinoglycan cleavage | n-1 subunits low molecular weight succinoglycan + n subunits high molecular weight succinoglycan -> n subunits low molecular weight succinoglycan + n-1 subunits high molecular weight succinoglycan | cytosol | - | smb20955 or smb20932 | -
LMW Succinoglycan biosynthesis | EPSI intermediate - 1 galactose 7 glucose 1 acetyl 1 succinyl 1 pyruvate + n-1 subunits low molecular weight succinoglycan -> Bactoprenyl diphosphate + n subunits low molecular weight succinoglycan | cytosol | - | smb20961 and smb20950 | -
Phosphatidylserine syntase (n-C18:1) | L-Serine + CDP-1,2-dioctadec-11-enoylglycerol -> H+ + CMP + phosphatidylserine dioctadec-11-enoyl | cytosol | 2.7.8.8 | smc00552 | -
Phosphatidylserine decarboxylase (n-C18:1) | 2 H+ + phosphatidylserine dioctadec-11-enoyl <-> CO2 + phosphatidylethanolamine dioctadec-11-enoyl | cytosol | 4.1.1.65 | smc00551 | -
phosphatidylethanolamine methylation | S-Adenosyl-L-methionine + phosphatidylethanolamine dioctadec-11-enoyl <-> S-Adenosyl-homocysteine + Monomethylphosphatidylethanolamine | cytosol | - | smc00414 | -
monomethylphosphatidylethanolamine methylation | S-Adenosyl-L-methionine + Monomethylphosphatidylethanolamine <-> S-Adenosyl-homocysteine + Dimethylphosphatidylethanolamine | cytosol | - | smc00414 | -
dimethylphosphatidylethanolamine methylation | S-Adenosyl-L-methionine + Dimethylphosphatidylethanolamine <-> S-Adenosyl-homocysteine + Lecithin | cytosol | - | smc00414 | -
diacylglycerol kinase (n-C18:1) | ATP + 1,2-Diacyl-sn-glycerol dioctadec-11-enoyl <-> ADP + 1,2-dioctadec-11-enoyl-sn-glycerol 3-phosphate | cytosol | 2.7.1.107 | smc04213 | -
glycerol-3-phosphate acyltransferase (C18:1) | Glycerol-3-phosphate + Octadecenoyl-ACP -> ACP + 1-octadec-11-enoyl-sn-glycerol 3-phosphate | cytosol | 2.3.1.15 | smc01362 and smc01784 | -
Nod factor sulfotransferase | 3-phosphoadenylylsulfate + Acylated, acetylated, deacetylated tetra-GlcNac <-> Adenosine 3-5-bisphosphate + Nod factor | cytosol | - | sma0851 | -
Adenosine 3',5'-bisphosphate 3'(2')-phosphohydrolase | H2O + Adenosine 3-5-bisphosphate -> H+ + Phosphate + AMP | cytosol | 3.1.3.7 | smb21225 or smc01952 | -
Lysophospholipase L1 (2-acylglycerophosphotidate, n-C14:1) (periplasm) | H2O + 1-tetradec-7-enoyl-sn-glycerol 3-phosphate -> H+ + Glycerol-3-phosphate + tetradecenoate | cytosol | 3.1.1.5 | smc04041 or smc02818 | -
glycerol-3-phosphate acyltransferase (C18:0) | Glycerol-3-phosphate + Octadecanoyl-ACP -> ACP + 1-octadecanoyl-sn-glycerol 3-phosphate | cytosol | 2.3.1.15 | smc01362 and smc01784 | -
Lysophospholipase L1 (2-acylglycerophosphotidate, n-C18:0) (periplasm) | H2O + 1-octadecanoyl-sn-glycerol 3-phosphate <-> H+ + Glycerol-3-phosphate + ocdca | cytosol | 3.1.1.5 | smc04041 or smc02818 | -
Lysophospholipase L1 (2-acylglycerophosphotidate, n-C16:0) (periplasm) | H2O + 1-hexadecanoyl-sn-glycerol 3-phosphate <-> H+ + Glycerol-3-phosphate + Palmitate | cytosol | 3.1.1.5 | smc04041 or smc02818 | -
glycerol-3-phosphate dehydrogenase (menaquinone-8) | Glycerol-3-phosphate + Menaquinone 8 -> Glycerone-phosphate + Menaquinol 8 | cytosol | 1.1.99.5 | smc02520 | -
Glycerone phosphate phosphohydrolase (alkaline optimum) | H2O + Glycerone-phosphate -> H+ + Phosphate + Glycerone | cytosol | 3.1.3.1, 3.1.3.2 | smc01907 or smc03108 | -
glycerol-3-phosphate acyltransferase (C14:0) | Glycerol-3-phosphate + Myristoyl-ACP -> ACP + 1-tetradecanoyl-sn-glycerol 3-phosphate | cytosol | 2.3.1.15 | smc01362 and smc01784 | -
Lysophospholipase L1 (2-acylglycerophosphotidate, n-C14:0) (periplasm) | H2O + 1-tetradecanoyl-sn-glycerol 3-phosphate <-> H+ + Glycerol-3-phosphate + Myristic acid | cytosol | 3.1.1.5 | smc04041 or smc02818 | -
palmitoyl-glycerol-3-phosphate O-acyltransferase | Glycerol-3-phosphate + Palmitoyl-CoA -> CoA + 1-hexadecanoyl-sn-glycerol 3-phosphate | cytosol | 2.3.1.15 | smc01362 and smc01784 | -
stearoyl-1-acylglycerol-3-phosphate O-acyltransferase | 1-octadecanoyl-sn-glycerol 3-phosphate + strcoa -> CoA + 1,2-dioctadecanoyl-sn-glycerol 3-phosphate | cytosol | 2.3.1.51 | smc02158 or smc01116 | -
3-oxoacyl-[acyl-carrier-protein] synthase (n-C16:1) | H+ + Malonyl-acyl-carrierprotein- + Tetradecenoyl-ACP -> CO2 + ACP + 3-oxo-cis-palm-9-eoyl-[acyl-carrier protein] | cytosol | 2.3.1.41 | sma0853 and sma0852 | -
3-oxoacyl-[acyl-carrier-protein] reductase (n-C16:1) | H+ + NADPH + 3-oxo-cis-palm-9-eoyl-[acyl-carrier protein] <-> NADP + (R)-3-hydroxy-cis-palm-9-eoyl-[acyl-carrier protein] | cytosol | 1.1.1.100 | sma0854 | -
3-hydroxyacyl-[acyl-carrier-protein] dehydratase (n-C16:1) | (R)-3-hydroxy-cis-palm-9-eoyl-[acyl-carrier protein] <-> H2O + trans-2-cis-9-palmitoleoyl-[acyl-carrier protein] | cytosol | - | sma0854 | -
3-Hydroxyoctodecanoyl-ACP:NADP+ oxidoreductase | H+ + NADPH + 3-Oxooctodecanoyl-ACP <-> NADP + 3-Hydroxyoctodecanoyl-ACP | cytosol | 1.1.1.0 | smc02522 or smc00778 or smc00264 or smb20871 or sma1629 or sma1398 or smc02037 or smc00372 or smc01157 or smc00136 or smc01571 or sma2019 or smc00572 or smc04391 or smc02041 or smb21474 or sma2165 or sma1367 or smb20210 or smc01991 or sma1629 or smc00268 or smc00880 | -
trans-Octodec-2-enoyl-ACP hydro-lyase | 3-Hydroxyoctodecanoyl-ACP <-> H2O + trans-Octodec-2-enoyl-ACP | cytosol | 4.2.1.0 | smc02092 or smc04277 | -
Precorrin 3A + Oxygen <=> Precorrin 3B | 0.5 O2 + Precorrin 3A <-> Precorrin 3B | cytosol | - | smc03193 | -
3-Phospho-D-glyceroyl phosphate phosphohydrolase | H2O + 1,3-Bisphospho-D-glycerate -> 2 H+ + Phosphate + 3-Phosphoglycerate | cytosol | 3.6.1.7 | smb20590 | -
NAD kinase (dTTP) | NAD + TTP <-> NADP + dTDP | cytosol | 2.7.1.23 | smc01331 | -
rxn03931 | H2O + DKDI -> H+ + DKH | cytosol | 3.7.1.- | smc01166 | -
ATP:5-dehydro-2-deoxy-D-gluconate 6-phosphotransferase | ATP + DKH <-> ADP + DKHP | cytosol | - | smc00432 and smc01165 | -
Lysophospholipase L1 (2-acylglycerophosphoethanolamine, n-C18:0) (periplasm) | H+ + H2O + L-2-Lysophosphatidylethanolamine -> Glycerophosphoethanolamine + ocdca | cytosol | 3.1.1.5 | smc04041 or smc02818 | -
D-Amino acid dehydrogenase | H2O + FAD + D-Alanine <-> Pyruvate + NH3 + FADH2 | cytosol | 1.4.99.1 | smc03265 or smc00797 or smc03200 | -
2-Acetolactate pyruvate-lyase (carboxylating) | TPP + ALCTT <-> Pyruvate + 2-Hydroxyethyl-ThPP | cytosol | 2.2.1.6 | smc01431 and smc01430 | -
(S)-2-Aceto-2-hydroxybutanoate pyruvate-lyase (carboxylating) | 2-Oxobutyrate + 2-Hydroxyethyl-ThPP <-> TPP + 2-Aceto-2-hydroxybutanoate | cytosol | 2.2.1.6 | smc01431 and smc01430 | -
D-Mannose-6-phosphate ketol-isomerase | D-mannose-6-phosphate <-> D-fructose-6-phosphate | cytosol | 5.3.1.8 | smc03111 | -
Pyrophosphate:D-fructose-6-phosphate 1-phosphotransferase | PPi + D-fructose-6-phosphate <-> H+ + Phosphate + D-fructose-1,6-bisphosphate | cytosol | 2.7.1.90 | smc01852 | -
D-Glucose-6-phosphate ketol-isomerase | D-glucose-6-phosphate <-> D-fructose-6-phosphate | cytosol | 5.3.1.9 | smc02042 | -
ATP:D-fructose 6-phosphotransferase | ATP + D-Fructose <-> ADP + D-fructose-6-phosphate | cytosol | 2.7.1.1, 2.7.1.4 | smc02167 or smc02846 or smb21374 or smc02164 | -
Citrate oxaloacetate-lyase ((pro-3S)-CH2COO- -->acetate) | Citrate <-> Acetate + Oxaloacetate | cytosol | 4.1.3.6 | smc03793 | -
Nod factor backbone deacetylase | H2O + tetra-GlcNac <-> H+ + Acetate + deacetylated tetra-GlcNac | cytosol | - | sma0868 | -
Nod factor acetyltransferase | Acetyl-CoA + deacetylated tetra-GlcNac <-> H+ + CoA + Acetylated, deacetylated tetra-GlcNac | cytosol | - | sma0772 | -
2-Acetolactate methylmutase | ALCTT <-> 2-Oxo-3-hydroxyisovalerate | cytosol | 5.4.99.3 | smc04346 | -
2-octaprenyl-6-methoxyphenol hydroxylase | O2 + 2-Octaprenyl-6-methoxyphenol -> H2O + 2-Octaprenyl-6-methoxy-1,4-benzoquinone | cytosol | - | smc03804 or smc00316 | -
Dihydrolipoamide:NAD+ oxidoreductase | NAD + Dihydrolipoamide <-> H+ + NADH + Lipoamide | cytosol | 1.8.1.4 | smc02487 or smc03204 or smc01035 | -
Sulfate adenyltransferase | ATP + H2O + GTP + Sulfate <-> PPi + Phosphate + GDP + APS | cytosol | - | (smc00091 or sma0855 or smb21223) and (smb21224 or smc00090 or sma0857) | -
APSPTi | trdrd + APS -> trdox + Sulfite + AMP | cytosol | 1.8.4.10 | smc00092 and smc00092 | -
citrate hydro-lyase | Citrate <-> Isocitrate | cytosol | 4.2.1.3 | smc03846 | -
nitric oxide, NADPH2:oxygen oxidoreductase | NADPH + 2 O2 + 2 NO <-> H+ + NADP + 2 Nitrate | cytosol | 1.14.12.17 | sma1191 | -
nitric oxide, NAD(P)H2:oxygen oxidoreductase | NADH + 2 O2 + 2 NO <-> H+ + NAD + 2 Nitrate | cytosol | 1.14.12.17 | sma1191 | -
xylose isomerase | D-Glucose <-> D-Fructose | cytosol | 5.3.1.5 | smc03163 | -
Cystathionine L-homocysteine-lyase (deaminating) | H2O + Cystathionine -> Homocysteine + Pyruvate + NH3 | cytosol | 4.4.1.8 | smc02117 | -
NADH dehydrogenase (menaquinone-8 & 0 protons) | H+ + NADH + Menaquinone 8 -> NAD + Menaquinol 8 | cytosol | 1.6.5.3 | smc04452 or smb20861 | -
MECDPDH | H+ + NADH + 2-C-methyl-D-erythritol2-4-cyclodiphosphate -> H2O + NAD + 1-Hydroxy-2-methyl-2-butenyl 4-diphosphate | cytosol | - | smc03888 | -
guanylate kinase (GMP:dATP) | GMP + dATP <-> GDP + dADP | cytosol | - | smc00577 or smb21170 | -
Glycolate oxidase | Glycolate + Ubiquinone-8 <-> Glyoxalate + Ubiquinol-8 | cytosol | - | smc00926 and smc00832 and smc00833 | -
4-amino-5-hydroxymethyl-2-methylpyrimidine synthetase | H2O + AIR <-> 2 H+ + Phosphate + 0.5 O2 + Toxopyrimidine + Glycolaldehyde | cytosol | - | smb20615 | -
adenylate kinase (Inorganic triphosphate) | H+ + AMP + Triphosphate <-> ADP + PPi | cytosol | - | smc01288 | -
1L-myo-Inositol-1-phosphate lyase (isomerizing) | Inositol 1-phosphate <-> D-glucose-6-phosphate | cytosol | - | smb20249 | -
O-Succinyl-L-homoserine succinate-lyase (adding cysteine) | Succinate + Cystathionine <-> L-Cysteine + O-Succinyl-L-homoserine | cytosol | 2.5.1.48 | smc02595 or smc01976 or smc01666 | -
thiazole phosphate synthesis | ATP + L-Cysteine + 1-deoxy-D-xylulose5-phosphate + L-Tyrosine -> CO2 + H2O + PPi + L-Alanine + 4-Hydroxy-benzylalcohol + AMP + 4-Methyl-5--2-phosphoethyl-thiazole | cytosol | - | smb23463 and smb20617 | -
3-Hydroxy-2-methylpropanoate:NAD+ oxidoreductase | NAD + 3-Hydroxyisobutyrate <-> H+ + NADH + 3-Oxo-2-methylpropanoate | cytosol | 1.1.1.31 | (smb20710 or smb20751) or (smc01638 or smc02227) | -
2-Methyl-3-oxopropanoate:NAD+ oxidoreductase (CoA-propanoylating) | CoA + NAD + 3-Oxo-2-methylpropanoate <-> CO2 + NADH + Propionyl-CoA | cytosol | 1.2.1.27 | smc00781 | -
Hydrogenobyrinate  <=> Hydrogenobyrinate a,c diamide | 2 ATP + H2O + 2 L-Glutamine + Hydrogenobyrinate <-> 2 ADP + PPi + 2 L-Glutamate + Hydrogenobyrinate diamide | cytosol | - | smc04282 | -
Glycolate oxidase | Menaquinone 8 + Glycolate -> Menaquinol 8 + Glyoxalate | cytosol | - | smc00926 and smc00832 and smc00833 | -
Ferrocytochrome-c:oxygen oxidoreductase | 4 H+ + O2 + 4 Cytochrome c2+ <-> 2 H2O + 4 Cytochrome c3+ | cytosol | 1.7.2.1, 1.9.3.1 | (sma0769 or sma1213 or sma0617) or smc01983 or (smc00009 or smb20174 or smb21368) or smc01985 or (smc00010 or smb21370) or (sma0766 or sma0615 or sma1216) or (sma0616 or sma1214 or sma0767) or (sma0765 or sma1220 or sma0612) or (smb21370 or smc00013) or smc01982 or smc03941 or smc01984 | -
dihydroorotic acid (menaquinone-8) | Menaquinone 8 + S-Dihydroorotate -> Menaquinol 8 + Orotate | cytosol | 1.3.3.1 | smc02245 | -
trans-hexaprenyltranstransferase | Isopentenyldiphosphate + all-trans-Hexaprenyl diphosphate -> PPi + all-trans-Heptaprenyl diphosphate | cytosol | 2.5.1.-, 2.5.1.30 | unknown gene | -
rxn12008 | Isopentenyldiphosphate + all-trans-Heptaprenyl diphosphate -> PPi + Farnesylfarnesylgeraniol | cytosol | 2.5.1.- | unknown gene | -
Spermidine synthase | S-Adenosyl-L-methionine + Putrescine -> CO2 + Spermidine + 5-Methylthioadenosine | cytosol | - | unknown gene | -
LPS heptose kinase I (LPS core synthesis) | ATP + heptosyl-heptosyl-kdo2-lipidA -> ADP + phospho-heptosyl-heptosyl-kdo2-lipidA | cytosol | - | unknown gene | -
heptosyltransferase III (LPS core synthesis) | ADP-L-glycero-D-manno-heptose + phospho-heptosyl-heptosyl-kdo2-lipidA -> ADP + heptosyl-phospho-heptosyl-heptosyl-kdo2-lipidA | cytosol | - | unknown gene | -
LPS heptose kinase II (LPS core synthesis) | ATP + heptosyl-phospho-heptosyl-heptosyl-kdo2-lipidA -> ADP + phospho-heptosyl-phospho-heptosyl-heptosyl-kdo2-lipidA | cytosol | - | unknown gene | -
3-deoxy-D-manno-octulosonic acid transferase III (LPS core biosynthesis) | CMP-KDO + phospho-heptosyl-phospho-heptosyl-heptosyl-kdo2-lipidA -> CMP + kdo-phospho-heptosyl-phospho-heptosyl-heptosyl-kdo2-lipidA | cytosol | - | unknown gene | -
rhamnosyltransferase I (LPS core biosynthesis) | dTDP-rhamnose + kdo-phospho-heptosyl-phospho-heptosyl-heptosyl-kdo2-lipidA -> dTDP + inner core oligosaccharide lipid A | cytosol | - | unknown gene | -
glucosyltransferase I (LPS core synthesis) | UDP-glucose + inner core oligosaccharide lipid A -> UDP + glucosyl-inner core oligosaccharide lipid A | cytosol | - | smc01222 or smc01221 or smc01220 | -
galactosyltransferase I (LPS core synthesis) | UDP-glucose + glucosyl-inner core oligosaccharide lipid A -> UDP + galactosyl-glucosyl-inner core oligosaccharide lipid A | cytosol | - | unknown gene | -
glucosyltransferase II (LPS core synthesis) | UDP-glucose + galactosyl-glucosyl-inner core oligosaccharide lipid A -> UDP + glucosyl-galactosyl-glucosyl-inner core oligosaccharide lipid A | cytosol | - | smc01222 or smc01221 or smc01220 | -
glucosyltransferase III (LPS core synthesis) | UDP-glucose + glucosyl-galactosyl-glucosyl-inner core oligosaccharide lipid A -> UDP + glucosyl-glucosyl-galactosyl-glucosyl-inner core oligosaccharide lipid A | cytosol | - | smc01222 or smc01221 or smc01220 | -
heptosyltransferase IV (LPS core synthesis) | glucosyl-glucosyl-galactosyl-glucosyl-inner core oligosaccharide lipid A + ADP-L-glycero-D-manno-heptose -> ADP + core oligosaccharide lipid A | cytosol | - | unknown gene | -
Stachydrine N-demethylation | H+ + NADH + O2 + Stachydrine <-> H2O + NAD + Formaldehyde + N-methyl-L-proline | cytosol | - | sma0751 and sma0752 and sma0753 | -
N-methyl-L-proline N-demethylation | H2O + O2 + N-methyl-L-proline <-> Formaldehyde + H2O2 + L-Proline | cytosol | - | smb21570 | -
N-acetylglucosaminyltransferase, disaccharide | 2 UDP-N-acetylglucosamine <-> 2 UDP + di-GlcNac | cytosol | - | sma0866 | -
N-acetylglucosaminyltransferase, trisaccharide | UDP-N-acetylglucosamine + di-GlcNac <-> UDP + tri-GlcNac | cytosol | - | sma0866 | -
N-acetylglucosaminyltransferase, tetrasaccharide | UDP-N-acetylglucosamine + tri-GlcNac <-> UDP + tetra-GlcNac | cytosol | - | sma0866 | -
uricase | H2O + O2 + Urate -> CO2 + H2O2 + Allantoin | cytosol | 1.7.3.3 | smc04388 or smc01534 | -
Allantoin amidohydrolase | H2O + Allantoin <-> H+ + Allantoate | cytosol | 3.5.2.5 | sma0552 | -
DNA synthesis | 100 ATP + 100 H2O + 18.95 TTP + 18.95 dATP + 31.05 dCTP + 31.05 dGTP -> 100 H+ + 100 ADP + 100 PPi + 100 Phosphate + DNA | cytosol | - | smc01231 and smc02782 and smc01567 and unknown genes and smc02802 and (smc03788 or sma0892 or smc01375) and (smc00024 or smc01910) and smc01233 and smc02069 and unknown gene and (smc03959 or smb20912) and smc02070 and smc01018 and smc01364 and (smc00617 or smc01167) and smc02905 and smc01461 and smc00415 and smc02496 and unknown gene and smc01878 and smc01761 | -
RNA transcription | 121.91 ATP + 100 H2O + 28.09 CTP + 28.09 GTP + 21.91 UTP -> 100 H+ + 100 ADP + 100 PPi + 100 Phosphate + RNA | cytosol | - | smc02700 and smc01563 and smc01720 and unknown gene and smc01285 and unknown gene and smc03861 and smc00659 and smc01316 and unknown gene and smc02652 and smc01317 and smc02912 | -
protein synthesis reaction | 4.2 ATP + 19930 GTP + 582 L-Glutamyl-tRNA-Glu + 1197 L-Alanyl-tRNA + 730 L-Arginyl-tRNA + 263 Asn-tRNA(Asn) + 529 L-Aspartyl-tRNA(Asp) + 93 L-Cysteinyl-tRNA(Cys) + 289 Gln-tRNA(Gln) + 843 Glycyl-tRNA(Gly) + 210 L-Histidyl-tRNA(His) + 546 L-Isoleucyl-tRNA(Ile) + 1015 L-Leucyl-tRNA + 319 L-Lysyl-tRNA + 213 L-Methionyl-tRNA + 393 L-Phenylalanyl-tRNA(Phe) + 501 L-Prolyl-tRNA(Pro) + 578 L-Seryl-tRNA(Ser) + 513 L-Threonyl-tRNA(Thr) + 138 L-Tryptophanyl-tRNA(Trp) + 228 L-Tyrosyl-tRNA(Tyr) + 755 L-Valyl-tRNA(Val) + 30 N-Formylmethionyl-tRNA -> 4.2 ADP + 9964 H2O + 19934.2 Phosphate + 19930 GDP + 582 tRNA-Glu + 501 tRNA(Pro) + 1197 tRNA(Ala) + 730 tRNA(Arg) + 263 tRNA(Asn) + 529 tRNA(Asp) + 93 tRNA(Cys) + 289 tRNA(Gln) + 843 tRNA(Gly) + 210 tRNA(His) + 546 tRNA(Ile) + 1015 tRNA(Leu) + 319 tRNA(Lys) + 243 tRNA(Met) + 393 tRNA(Phe) + 578 tRNA(Ser) + 513 tRNA(Thr) + 138 tRNA(Trp) + 228 tRNA(Tyr) + 755 tRNA(Val) + Protein | cytosol | - | smc00323 and smc00335 and smc00363 and smc00364 and smc01152 and smc04434 and smc00565 and smc00567 and smc00568 and smc01803 and smc01804 and smc01369 and smc01321 and smc01320 and smc01319 and smc01318 and smc01314 and smc01313 and smc01310 and smc01309 and smc01308 and smc01307 and smc01306 and smc01305 and smc01304 and smc01303 and smc01302 and smc01301 and smc01300 and smc01299 and smc01298 and smc01297 and smc01296 and smc01295 and smc01294 and smc01293 and smc01292 and smc01291 and smc01290 and smc01287 and smc01286 and smc01283 and smc02101 and smc00485 and smc04320 and smc02692 and smc00704 and smc03990 and smc04003 and smc03934 and smc03770 and smc03772 and smc03859 and smc03863 and smc03881 and (smc02676 or smc02675 or smc03222) and (smc02668 or smc02462 or smc03220) and (smc02669 or smc02535 or smc03221) | -
Glucosyltransferase | UDP-glucose + alpha-D-Galactosyl-diphosphoundecaprenol <-> UDP + EPSI intermediate - 1 galactose 1 glucose | cytosol | - | smb20957 | -
Glucosyltransferase | UDP-glucose + EPSI intermediate - 1 galactose 1 glucose <-> UDP + EPSI intermediate - 1 galactose 2 glucose | cytosol | - | smb20956 | -
Acetyltransferase | Acetyl-CoA + EPSI intermediate - 1 galactose 2 glucose <-> CoA + EPSI intermediate - 1 galactose 2 glucose 1 acetyl | cytosol | - | smb20943 | -
Glucosyltransferase | UDP-glucose + EPSI intermediate - 1 galactose 2 glucose 1 acetyl <-> UDP + EPSI intermediate - 1 galactose 3 glucose 1 acetyl | cytosol | - | smb20958 | -
Glucosyltransferase | UDP-glucose + EPSI intermediate - 1 galactose 3 glucose 1 acetyl <-> UDP + EPSI intermediate - 1 galactose 4 glucose 1 acetyl | cytosol | - | smb20959 | -
Glucosyltransferase | UDP-glucose + EPSI intermediate - 1 galactose 4 glucose 1 acetyl <-> UDP + EPSI intermediate - 1 galactose 5 glucose 1 acetyl | cytosol | - | smb20948 | -
Glucosyltransferase | UDP-glucose + EPSI intermediate - 1 galactose 5 glucose 1 acetyl <-> UDP + EPSI intermediate - 1 galactose 6 glucose 1 acetyl | cytosol | - | smb21690 | -
Succinyltransferase | Succinyl-CoA + EPSI intermediate - 1 galactose 6 glucose 1 acetyl <-> UDP + EPSI intermediate - 1 galactose 6 glucose 1 acetyl 1 succinyl | cytosol | - | smb20954 | -
Glucosyltransferase | UDP-glucose + EPSI intermediate - 1 galactose 6 glucose 1 acetyl 1 succinyl <-> UDP + EPSI intermediate - 1 galactose 7 glucose 1 acetyl 1 succinyl | cytosol | - | unknown gene | -
Pyruvyltransferase | H2O + Phosphoenolpyruvate + EPSI intermediate - 1 galactose 7 glucose 1 acetyl 1 succinyl <-> H+ + Phosphate + EPSI intermediate - 1 galactose 7 glucose 1 acetyl 1 succinyl 1 pyruvate | cytosol | - | smb20949 | -
Threonine phosphate synthase | L-Threonine + ATP <-> ADP + L-Threonine phosphate | cytosol | - | unknown gene | -
5,6-dimethylbenzimidazole synthase | O2 + FMNH2 <-> H2O + D-Erythrose4-phosphate + Dimethylbenzimidazole | cytosol | - | smc00166 | -
FADH2 dependent ubiquinone reduction | Ubiquinone-8 + FADH2 -> Ubiquinol-8 + FAD | cytosol | - | - | -
Acetyl-CoA:carbon-dioxide ligase (ADP-forming) | Acetyl-CoA + Carboxybiotin-carboxyl-carrier protein -> Holo-[carboxylase] + Malonyl-CoA | cytosol | 6.4.1.2 | smc02764 and smc00690 | -
b-ketoacyl synthetase (n-C14:0) | 17 H+ + Acetyl-CoA + 12 NADPH + 6 Malonyl-CoA -> 7 CoA + 6 CO2 + 5 H2O + 12 NADP + Myristic acid | cytosol | - | smc00327 or smc00574 or smc01785 or smc04273 | -
b-ketoacyl synthetase (n-C18:1) | 22 H+ + Acetyl-CoA + 15 NADPH + 8 Malonyl-CoA -> 9 CoA + 8 CO2 + octadecenoate + 7 H2O + 15 NADP | cytosol | - | smc00327 or smc00574 or smc01785 or smc04273 | -
biotin-carboxyl-carrier-protein:carbon-dioxide ligase (ADP-forming) | ATP + H2CO3 + Holo-[carboxylase] <-> H+ + ADP + Phosphate + Carboxybiotin-carboxyl-carrier protein | cytosol | 6.3.4.14 | smc01345 and smc01344 | -
(S)-2-methylbutanoyl-CoA:acceptor 2,3-oxidoreductase | FADH2 + Tiglyl-CoA -> FAD + 2-Methylbutyryl-CoA | cytosol | 1.3.99.12 | smb20753 | -
(S)-2-methylbutanoyl-CoA:oxygen 2,3-oxidoreductase | O2 + 2 2-Methylbutyryl-CoA -> 2 H2O + 2 Tiglyl-CoA | cytosol | 1.3.99.2 | sma1400 or smc01639 or sma2091 | -